AGORA2 Haemophilus influenzae 7P49H1: genome-scale metabolic model of Haemophilus influenzae 7P49H1 (version 2.01)
AGORA2 reconstructs the metabolism of human-associated microbes: drafts from KBase/ModelSEED refined with the DEMETER pipeline (Heinken et al. 2023, PMID 36658342).

The model has 1364 reactions, 1200 metabolites and 538 genes. Metabolites by compartment: cytoplasm 926, extracellular 137, periplasm 137.
Reactions are grouped by the subsystem they have in other AGORA2 strains.

Subsystems (reactions, genes):
- Transport, periplasmatic: 274, 0
- Glycerophospholipid metabolism: 175, 18
- Exchange/demand reaction: 151, 101
- Fatty acid synthesis: 109, 6
- Nucleotide interconversion: 66, 29
- Cell wall biosynthesis: 41, 17
- Lipopolysaccharide biosynthesis: 30, 15
- Folate metabolism: 25, 16
- Valine, leucine, and isoleucine metabolism: 23, 15
- Glycolysis/gluconeogenesis: 22, 20
- Respiration: 21, 4
- Pyrimidine synthesis: 20, 13
- Ubiquinone and other terpenoid-quinone biosynthesis: 19, 9
- Methionine and cysteine metabolism: 18, 16
- Peptide metabolism: 18, 5
- Pentose phosphate pathway: 17, 15
- Pyruvate metabolism: 16, 17
- Biotin metabolism: 15, 8
- Citric acid cycle: 14, 17
- Terpenoid backbone biosynthesis: 14, 8
- Arginine and proline metabolism: 13, 16
- Vitamin B2 metabolism: 13, 12
- Glycine, serine, alanine, and threonine metabolism: 13, 16
- Vitamin B6 metabolism: 11, 9
- Aminosugar metabolism: 11, 11
- CoA synthesis: 11, 6
- Purine synthesis: 11, 10
- Histidine metabolism: 11, 9
- Phenylalanine metabolism: 11, 14
- Pyrimidine catabolism: 11, 6
- Thiamine metabolism: 10, 7
- NAD metabolism: 10, 5
- Fructose and mannose metabolism: 9, 7
- Lysine metabolism: 8, 7
- Purine catabolism: 8, 8
- Vitamin B12 metabolism: 8, 0
- Urea cycle: 8, 1
- Alanine and aspartate metabolism: 8, 9
- Tryptophan metabolism: 8, 10
- Pentose and glucuronate interconversions: 6, 7
- Starch and sucrose metabolism: 6, 3
- Sulfur metabolism: 6, 2
- Glutathione metabolism: 5, 6
- Drug metabolism: 5, 2
- Heme synthesis: 5, 1
- Propanoate metabolism: 4, 6
- Nucleotide salvage pathway: 4, 7
- Glutamate metabolism: 4, 4
- Cholesterol metabolism: 4, 3
- Galactose metabolism: 4, 4
- Tyrosine metabolism: 4, 6
- Tetrahydrobiopterin metabolism: 3, 2
- Inositol phosphate metabolism: 3, 1
- ROS detoxification: 3, 3
- Fatty acid oxidation: 2, 2
- Glyoxylate and dicarboxylate metabolism: 2, 5
- Nucleotide sugar metabolism: 2, 1
- tRNA Charging: 2, 1
- Others: 2, 2
- Beta-alanine metabolism: 1, 0
- N-glycan degradation: 1, 0
- Miscellaneous: 1, 1
- N-glycan metabolism: 1, 0
- Oxidative phosphorylation: 1, 1
- Selenoamino acid metabolism: 1, 1
- Reactions with no subsystem: 1, 0